One subsystem of 272944.4 (emmamglass/ProbioticsAndWomensHealth), a genome-scale metabolic model of Rickettsia conorii str. Malish 7: 8 reactions and 9 genes.
The model file names no subsystems; reactions are grouped by the subsystem or pathway that their identifiers have in BiGG, VMH, KEGG or MetaCyc, so a group may be only a fragment of its pathway.
Gene identifiers with a prefix, such as saga:M5M_19155, appear to be sequence matches in KEGG and can belong to other species.

reaction | equation | compartment | EC | gene rule | PMID
Quinolinate Synthase | Glycerone-phosphate + Iminoaspartate → Phosphate + Quinolinate + 2 H2O + H+ | cytosol | 2.5.1.72 | saga:M5M_19155 | -
Nad(P)(+) Transhydrogenase (B-Specific) | NAD + NADPH ⇌ NADH + NADP | cytosol | 1.6.1.1, 1.6.1.2, 1.6.1.3 | rco:RC0104 or rco:RC1334 or rco:RC1333 | -
NAD diphosphatase | H2O + NAD → Nicotinamide ribonucleotide + AMP + 2 H+ | cytosol | 3.6.1.22, 3.6.1.9 | tpty:NCTC11468_00887 or vag:N646_1993 | -
Atp:Nicotinamide-Nucleotide Adenylyltransferase, Nucleus | ATP + Nicotinamide ribonucleotide ⇌ NAD + PPi | cytosol | 2.7.7.1, 2.7.7.18 | bba:Bd3846 | -
Rxnbwi-19.X | ATP + NAD ⇌ NADP + ADP + H+ | cytosol | 2.7.1.23 | rco:RC0612 | -
Deamino-NAD+ nucleotidohydrolase | Deamido-NAD + H2O ⇌ AMP + 2 H+ + Nicotinate ribonucleotide | cytosol | 3.6.1.22, 3.6.1.9 | tpty:NCTC11468_00887 or vag:N646_1993 | -
Atp:Nicotinamide-Nucleotide Adenylyltransferase, Nucleus | ATP + Nicotinate ribonucleotide → PPi + Deamido-NAD | cytosol | 2.7.7.1, 2.7.7.18 | bba:Bd3846 | -
Nicotinate Phosphoribosyltransferase | PPi + Nicotinate ribonucleotide ⇌ PRPP + Niacin | cytosol | 2.4.2.11 | aaxa:NCTC10138_01451 | -

Genes: saga:M5M_19155, rco:RC0104, rco:RC1334, rco:RC1333, tpty:NCTC11468_00887, vag:N646_1993, rco:RC0612, bba:Bd3846, aaxa:NCTC10138_01451

Subsystem: Nicotinate and nicotinamide metabolism